Eco_iAF1260 (opencobra/cobratoolbox): Transport Inner Membrane (part 2 of 2)
Organism: Escherichia coli str. K-12 substr. MG1655
307 reactions and 232 genes.

162. L homoserineserine efflux via proton symport (HOMt2pp)
   H [periplasm] + L_Homoserine [cytosol] -> H [cytosol] + L_Homoserine [periplasm]
   Genes: rhtA [b0813] or rhtB [b3824]

163. 3 3 hydroxyphenyl propionate transport via proton symport reversible periplasm (HPPPNt2rpp)
   3 3 hydroxy phenyl propionate [periplasm] + H [periplasm] <-> 3 3 hydroxy phenyl propionate [cytosol] + H [cytosol]
   Genes: mhpT [b0353]

164. Hypoxanthine transport periplasm (HYXNtpp)
   Hypoxanthine [periplasm] <-> Hypoxanthine [cytosol]

165. L idonate transport via proton symport reversible periplasm (IDONt2rpp), EC 3.6.3
   H [periplasm] + L_Idonate [periplasm] <-> H [cytosol] + L_Idonate [cytosol]
   Genes: idnT [b4265]

166. L isoleucine transport via ABC system periplasm (ILEabcpp)
   ATP [cytosol] + H2O [cytosol] + L_Isoleucine [periplasm] -> ADP [cytosol] + H [cytosol] + L_Isoleucine [cytosol] + Phosphate [cytosol]
   Genes: livF [b3454] and livG [b3455] and livH [b3457] and livJ [b3460] and livM [b3456]

167. L isoleucine reversible transport via proton symport periplasm (ILEt2rpp)
   H [periplasm] + L_Isoleucine [periplasm] <-> H [cytosol] + L_Isoleucine [cytosol]
   Genes: brnQ [b0401]

168. Namyo inositol symporter periplasm (INOSTt4pp)
   myo_Inositol [periplasm] + Sodium [periplasm] -> myo_Inositol [cytosol] + Sodium [cytosol]
   Genes: yidK [b3679]

169. inosine transport in via proton symport periplasm (INSt2pp)
   H [periplasm] + Inosine [periplasm] -> H [cytosol] + Inosine [cytosol]
   Genes: nupG [b2964]

170. inosine transport in via proton symport reversible periplasm (INSt2rpp)
   H [periplasm] + Inosine [periplasm] <-> H [cytosol] + Inosine [cytosol]
   Genes: xapB [b2406]

171. isethionate transport via ABC system periplasm (ISETACabcpp)
   ATP [cytosol] + H2O [cytosol] + Isethionic_acid [periplasm] -> ADP [cytosol] + H [cytosol] + Isethionic_acid [cytosol] + Phosphate [cytosol]
   Genes: (tauA [b0365] and tauB [b0366] and tauC [b0367]) or (ssuA [b0936] and ssuB [b0933] and ssuC [b0934])

172. KDO 2 lipid IV A transport via ABC system periplasm (K2L4Aabcpp)
   ATP [cytosol] + H2O [cytosol] + KDO 2 lipid IV A [cytosol] -> ADP [cytosol] + H [cytosol] + KDO 2 lipid IV A [periplasm] + Phosphate [cytosol]
   Genes: msbA [b0914]

173. L leucine transport via ABC system periplasm (LEUabcpp)
   ATP [cytosol] + H2O [cytosol] + L_Leucine [periplasm] -> ADP [cytosol] + H [cytosol] + L_Leucine [cytosol] + Phosphate [cytosol]
   Genes: (livF [b3454] and livG [b3455] and livH [b3457] and livJ [b3460] and livM [b3456]) or (livF [b3454] and livG [b3455] and livH [b3457] and livK [b3458] and livM [b3456])

174. L leucine reversible transport via proton symport periplasm (LEUt2rpp)
   H [periplasm] + L_Leucine [periplasm] <-> H [cytosol] + L_Leucine [cytosol]
   Genes: brnQ [b0401]

175. L Lyxose transport via proton symport periplasm (LYXt2pp)
   H [periplasm] + L_Lyxose [periplasm] -> H [cytosol] + L_Lyxose [cytosol]
   Genes: rhaT [b3907] Closed in the default model.

176. L lactate reversible transport via proton symport periplasm (L_LACt2rpp)
   H [periplasm] + L_Lactate [periplasm] <-> H [cytosol] + L_Lactate [cytosol]
   Genes: lldP [b3603] or glcA [b2975]

177. D Malate transport via proton symport 2 H periplasm (MALDt2_2pp)
   2 H [periplasm] + D_Malate [periplasm] -> 2 H [cytosol] + D_Malate [cytosol]
   Genes: dctA [b3528] Closed in the default model.

178. maltohexaose transport via ABC system periplasm (MALTHXabcpp)
   ATP [cytosol] + H2O [cytosol] + Maltohexaose [periplasm] -> ADP [cytosol] + H [cytosol] + Maltohexaose [cytosol] + Phosphate [cytosol]
   Genes: malE [b4034] and malF [b4033] and malG [b4032] and malK [b4035] Closed in the default model.

179. maltopentaose transport via ABC system periplasm (MALTPTabcpp)
   ATP [cytosol] + H2O [cytosol] + Maltopentaose [periplasm] -> ADP [cytosol] + H [cytosol] + Maltopentaose [cytosol] + Phosphate [cytosol]
   Genes: malE [b4034] and malF [b4033] and malG [b4032] and malK [b4035] Closed in the default model.

180. Maltotriose transport via ABC system periplasm (MALTTRabcpp), EC 3.6.3
   ATP [cytosol] + H2O [cytosol] + Maltotriose [periplasm] -> ADP [cytosol] + H [cytosol] + Maltotriose [cytosol] + Phosphate [cytosol]
   Genes: malE [b4034] and malF [b4033] and malG [b4032] and malK [b4035] Closed in the default model.

181. maltotetraose transport via ABC system periplasm (MALTTTRabcpp), EC 3.6.3
   ATP [cytosol] + H2O [cytosol] + Maltotetraose [periplasm] -> ADP [cytosol] + H [cytosol] + Maltotetraose [cytosol] + Phosphate [cytosol]
   Genes: malE [b4034] and malF [b4033] and malG [b4032] and malK [b4035] Closed in the default model.

182. maltose transport via ABC system periplasm (MALTabcpp), EC 3.6.3.19
   ATP [cytosol] + H2O [cytosol] + Maltose [periplasm] -> ADP [cytosol] + H [cytosol] + Maltose [cytosol] + Phosphate [cytosol]
   Genes: malE [b4034] and malF [b4033] and malG [b4032] and malK [b4035] Closed in the default model.

183. maltose transport via PEPPyr PTS periplasm (MALTptspp)
   Maltose [periplasm] + Phosphoenolpyruvate [cytosol] -> Maltose 6 phosphate [cytosol] + Pyruvate [cytosol]
   Genes: crr [b2417] and malX [b1621] and ptsH [b2415] and ptsI [b2416] Closed in the default model.

184. Malate transport via proton symport 2 H periplasm (MALt2_2pp)
   2 H [periplasm] + L_Malate [periplasm] -> 2 H [cytosol] + L_Malate [cytosol]
   Genes: dctA [b3528] Closed in the default model.

185. Malate transport via proton symport 3 H periplasm (MALt2_3pp)
   3 H [periplasm] + L_Malate [periplasm] -> 3 H [cytosol] + L_Malate [cytosol]
   Genes: dcuB [b4123] or dcuA [b4138]

186. Mannose 6 phosphate transport via phosphate antiport periplasm (MAN6Pt6_2pp)
   D Mannose 6 phosphate [periplasm] + 2 Phosphate [cytosol] -> D Mannose 6 phosphate [cytosol] + 2 Phosphate [periplasm]
   Genes: uhpT [b3666] Closed in the default model.

187. 2 O alpha mannosyl D glycerate transport via PEPPyr PTS periplasm (MANGLYCptspp)
   2 alpha D Mannosyl D glycerate [periplasm] + Phosphoenolpyruvate [cytosol] -> 2 alpha D Mannosyl 6 phosphate D glycerate [cytosol] + Pyruvate [cytosol]
   Genes: mngA [b0731] and ptsH [b2415] and ptsI [b2416]

188. D mannose transport via PEPPyr PTS periplasm (MANptspp)
   D_Mannose [periplasm] + Phosphoenolpyruvate [cytosol] -> D Mannose 6 phosphate [cytosol] + Pyruvate [cytosol]
   Genes: manX [b1817] and manY [b1818] and manZ [b1819] and ptsH [b2415] and ptsI [b2416]

189. D methionine transport via ABC system periplasm (METDabcpp)
   ATP [cytosol] + H2O [cytosol] + D_Methionine [periplasm] -> ADP [cytosol] + H [cytosol] + D_Methionine [cytosol] + Phosphate [cytosol]
   Genes: metI [b0198] and metN [b0199] and metQ [b0197]

190. L methionine S oxide transport via ABC system periplasm (METSOX1abcpp)
   ATP [cytosol] + H2O [cytosol] + L Methionine Sulfoxide [periplasm] -> ADP [cytosol] + H [cytosol] + L Methionine Sulfoxide [cytosol] + Phosphate [cytosol]

191. L methionine R oxide transport via ABC system periplasm (METSOX2abcpp)
   ATP [cytosol] + H2O [cytosol] + L methionine R sulfoxide [periplasm] -> ADP [cytosol] + H [cytosol] + L methionine R sulfoxide [cytosol] + Phosphate [cytosol]

192. L methionine transport via ABC system periplasm (METabcpp)
   ATP [cytosol] + H2O [cytosol] + L_Methionine [periplasm] -> ADP [cytosol] + H [cytosol] + L_Methionine [cytosol] + Phosphate [cytosol]
   Genes: metI [b0198] and metN [b0199] and metQ [b0197]

193. S methylmethionine permease periplasm (MMETt2pp)
   H [periplasm] + S Methyl L methionine [periplasm] -> H [cytosol] + S Methyl L methionine [cytosol]
   Genes: mmuP [b0260]

194. mannitol transport via PEPPyr PTS periplasm (MNLptspp)
   D_Mannitol [periplasm] + Phosphoenolpyruvate [cytosol] -> D Mannitol 1 phosphate [cytosol] + Pyruvate [cytosol]
   Genes: mtlA [b3599] and ptsH [b2415] and ptsI [b2416]

195. manganese Mn2 transport in via proton symport periplasm (MNt2pp)
   H [periplasm] + Mn2 [periplasm] -> H [cytosol] + Mn2 [cytosol]
   Genes: mntH [b2392]

196. methanesulfonate transport via ABC system periplasm (MSO3abcpp)
   ATP [cytosol] + H2O [cytosol] + methanesulfonate [periplasm] -> ADP [cytosol] + H [cytosol] + methanesulfonate [cytosol] + Phosphate [cytosol]
   Genes: ssuA [b0936] and ssuB [b0933] and ssuC [b0934]

197. Nicotinic acid uptake periplasm (NACtpp)
   Nicotinate [periplasm] -> Nicotinate [cytosol]

198. NMN permease periplasm (NMNPtpp)
   NMN [periplasm] -> NMN [cytosol]
   Genes: pnuC [b0751]

199. NMN transport via NMN glycohydrolase periplasm (NMNt7pp), EC 3.2.2.14
   H2O [cytosol] + NMN [periplasm] -> H [cytosol] + Nicotinamide [cytosol] + alpha D Ribose 5 phosphate [cytosol]

200. Orotate transport via proton symport 2 H periplasm (OROTt2_2pp)
   2 H [periplasm] + Orotate [periplasm] -> 2 H [cytosol] + Orotate [cytosol]
   Genes: dctA [b3528] Closed in the default model.

201. phosphatidate transport via ABC system n C120 periplasm (PA120abcpp)
   ATP [cytosol] + H2O [cytosol] + 1 2 didodecanoyl sn glycerol 3 phosphate [cytosol] -> ADP [cytosol] + H [cytosol] + 1 2 didodecanoyl sn glycerol 3 phosphate [periplasm] + Phosphate [cytosol]
   Genes: msbA [b0914]

202. phosphatidate transport via ABC system n C140 periplasm (PA140abcpp)
   ATP [cytosol] + H2O [cytosol] + 1 2 ditetradecanoyl sn glycerol 3 phosphate [cytosol] -> ADP [cytosol] + H [cytosol] + 1 2 ditetradecanoyl sn glycerol 3 phosphate [periplasm] + Phosphate [cytosol]
   Genes: msbA [b0914]

203. phosphatidate transport via ABC system n C141 periplasm (PA141abcpp)
   ATP [cytosol] + H2O [cytosol] + 1 2 ditetradec 7 enoyl sn glycerol 3 phosphate [cytosol] -> ADP [cytosol] + H [cytosol] + 1 2 ditetradec 7 enoyl sn glycerol 3 phosphate [periplasm] + Phosphate [cytosol]
   Genes: msbA [b0914]

204. phosphatidate transport via ABC system n C160 periplasm (PA160abcpp)
   ATP [cytosol] + H2O [cytosol] + 1 2 dihexadecanoyl sn glycerol 3 phosphate [cytosol] -> ADP [cytosol] + H [cytosol] + 1 2 dihexadecanoyl sn glycerol 3 phosphate [periplasm] + Phosphate [cytosol]
   Genes: msbA [b0914]

205. phosphatidate transport via ABC system n C161 periplasm (PA161abcpp)
   ATP [cytosol] + H2O [cytosol] + 1 2 dihexadec 9 enoyl sn glycerol 3 phosphate [cytosol] -> ADP [cytosol] + H [cytosol] + 1 2 dihexadec 9 enoyl sn glycerol 3 phosphate [periplasm] + Phosphate [cytosol]
   Genes: msbA [b0914]

206. phosphatidate transport via ABC system n C180 periplasm (PA180abcpp)
   ATP [cytosol] + H2O [cytosol] + 1 2 dioctadecanoyl sn glycerol 3 phosphate [cytosol] -> ADP [cytosol] + H [cytosol] + 1 2 dioctadecanoyl sn glycerol 3 phosphate [periplasm] + Phosphate [cytosol]
   Genes: msbA [b0914]

207. phosphatidate transport via ABC system n C181 periplasm (PA181abcpp)
   ATP [cytosol] + H2O [cytosol] + 1 2 dioctadec 11 enoyl sn glycerol 3 phosphate [cytosol] -> ADP [cytosol] + H [cytosol] + 1 2 dioctadec 11 enoyl sn glycerol 3 phosphate [periplasm] + Phosphate [cytosol]
   Genes: msbA [b0914]

208. phenylacetaldehyde reversible transport via proton symport periplasm (PACALDt2rpp)
   H [periplasm] + Phenylacetaldehyde [periplasm] <-> H [cytosol] + Phenylacetaldehyde [cytosol]

209. phosphatidylethanolamine transport via ABC system n C120 periplasm (PE120abcpp)
   ATP [cytosol] + H2O [cytosol] + phosphatidylethanolamine didodecanoyl n C120 [cytosol] -> ADP [cytosol] + H [cytosol] + phosphatidylethanolamine didodecanoyl n C120 [periplasm] + Phosphate [cytosol]
   Genes: msbA [b0914]

210. phosphatidylethanolamine transport via ABC system n C140 periplasm (PE140abcpp)
   ATP [cytosol] + H2O [cytosol] + phosphatidylethanolamine ditetradecanoyl n C140 [cytosol] -> ADP [cytosol] + H [cytosol] + phosphatidylethanolamine ditetradecanoyl n C140 [periplasm] + Phosphate [cytosol]
   Genes: msbA [b0914]

211. phosphatidylethanolamine transport via ABC system n C141 periplasm (PE141abcpp)
   ATP [cytosol] + H2O [cytosol] + phosphatidylethanolamine ditetradec 7 enoyl n C141 [cytosol] -> ADP [cytosol] + H [cytosol] + phosphatidylethanolamine ditetradec 7 enoyl n C141 [periplasm] + Phosphate [cytosol]
   Genes: msbA [b0914]

212. phosphatidylethanolamine transport via ABC system n C160 periplasm (PE160abcpp)
   ATP [cytosol] + H2O [cytosol] + phosphatidylethanolamine dihexadecanoyl n C160 [cytosol] -> ADP [cytosol] + H [cytosol] + phosphatidylethanolamine dihexadecanoyl n C160 [periplasm] + Phosphate [cytosol]
   Genes: msbA [b0914]

213. phosphatidylethanolamine transport via ABC system n C161 periplasm (PE161abcpp)
   ATP [cytosol] + H2O [cytosol] + phosphatidylethanolamine dihexadec 9enoyl n C161 [cytosol] -> ADP [cytosol] + H [cytosol] + phosphatidylethanolamine dihexadec 9enoyl n C161 [periplasm] + Phosphate [cytosol]
   Genes: msbA [b0914]

214. phosphatidylethanolamine transport via ABC system n C180 periplasm (PE180abcpp)
   ATP [cytosol] + H2O [cytosol] + phosphatidylethanolamine dioctadecanoyl n C180 [cytosol] -> ADP [cytosol] + H [cytosol] + phosphatidylethanolamine dioctadecanoyl n C180 [periplasm] + Phosphate [cytosol]
   Genes: msbA [b0914]

215. phosphatidylethanolamine transport via ABC system n C181 periplasm (PE181abcpp)
   ATP [cytosol] + H2O [cytosol] + phosphatidylethanolamine dioctadec 11 enoyl n C181 [cytosol] -> ADP [cytosol] + H [cytosol] + phosphatidylethanolamine dioctadec 11 enoyl n C181 [periplasm] + Phosphate [cytosol]
   Genes: msbA [b0914]

216. phosphatidylglycerol transport via ABC system n C120 periplasm (PG120abcpp)
   ATP [cytosol] + H2O [cytosol] + Phosphatidylglycerol didodecanoyl n C120 [cytosol] -> ADP [cytosol] + H [cytosol] + Phosphatidylglycerol didodecanoyl n C120 [periplasm] + Phosphate [cytosol]
   Genes: msbA [b0914]

217. phosphatidylglycerol transport via ABC system n C140 periplasm (PG140abcpp)
   ATP [cytosol] + H2O [cytosol] + Phosphatidylglycerol ditetradecanoyl n C140 [cytosol] -> ADP [cytosol] + H [cytosol] + Phosphatidylglycerol ditetradecanoyl n C140 [periplasm] + Phosphate [cytosol]
   Genes: msbA [b0914]

218. phosphatidylglycerol transport via ABC system n C141 periplasm (PG141abcpp)
   ATP [cytosol] + H2O [cytosol] + Phosphatidylglycerol ditetradec 7 enoyl n C141 [cytosol] -> ADP [cytosol] + H [cytosol] + Phosphatidylglycerol ditetradec 7 enoyl n C141 [periplasm] + Phosphate [cytosol]
   Genes: msbA [b0914]

219. phosphatidylglycerol transport via ABC system n C160 periplasm (PG160abcpp)
   ATP [cytosol] + H2O [cytosol] + Phosphatidylglycerol dihexadecanoyl n C160 [cytosol] -> ADP [cytosol] + H [cytosol] + Phosphatidylglycerol dihexadecanoyl n C160 [periplasm] + Phosphate [cytosol]
   Genes: msbA [b0914]

220. phosphatidylglycerol transport via ABC system n C161 periplasm (PG161abcpp)
   ATP [cytosol] + H2O [cytosol] + Phosphatidylglycerol dihexadec 9 enoyl n C161 [cytosol] -> ADP [cytosol] + H [cytosol] + Phosphatidylglycerol dihexadec 9 enoyl n C161 [periplasm] + Phosphate [cytosol]
   Genes: msbA [b0914]

221. phosphatidylglycerol transport via ABC system n C180 periplasm (PG180abcpp)
   ATP [cytosol] + H2O [cytosol] + Phosphatidylglycerol dioctadecanoyl n C180 [cytosol] -> ADP [cytosol] + H [cytosol] + Phosphatidylglycerol dioctadecanoyl n C180 [periplasm] + Phosphate [cytosol]
   Genes: msbA [b0914]

222. phosphatidylglycerol transport via ABC system n C181 periplasm (PG181abcpp)
   ATP [cytosol] + H2O [cytosol] + Phosphatidylglycerol dioctadec 11 enoyl n C181 [cytosol] -> ADP [cytosol] + H [cytosol] + Phosphatidylglycerol dioctadec 11 enoyl n C181 [periplasm] + Phosphate [cytosol]
   Genes: msbA [b0914]

223. phosphatidylglycerophosphate transport via ABC system n C120 periplasm (PGP120abcpp)
   ATP [cytosol] + H2O [cytosol] + Phosphatidylglycerophosphate didodecanoyl n C120 [cytosol] -> ADP [cytosol] + H [cytosol] + Phosphatidylglycerophosphate didodecanoyl n C120 [periplasm] + Phosphate [cytosol]
   Genes: msbA [b0914]

224. phosphatidylglycerophosphate transport via ABC system n C140 periplasm (PGP140abcpp)
   ATP [cytosol] + H2O [cytosol] + Phosphatidylglycerophosphate ditetradecanoyl n C140 [cytosol] -> ADP [cytosol] + H [cytosol] + Phosphatidylglycerophosphate ditetradecanoyl n C140 [periplasm] + Phosphate [cytosol]
   Genes: msbA [b0914]

225. phosphatidylglycerophosphate transport via ABC system n C141 periplasm (PGP141abcpp)
   ATP [cytosol] + H2O [cytosol] + Phosphatidylglycerophosphate ditetradec 7 enoyl n C141 [cytosol] -> ADP [cytosol] + H [cytosol] + Phosphatidylglycerophosphate ditetradec 7 enoyl n C141 [periplasm] + Phosphate [cytosol]
   Genes: msbA [b0914]

226. phosphatidylglycerophosphate transport via ABC system n C160 periplasm (PGP160abcpp)
   ATP [cytosol] + H2O [cytosol] + Phosphatidylglycerophosphate dihexadecanoyl n C160 [cytosol] -> ADP [cytosol] + H [cytosol] + Phosphatidylglycerophosphate dihexadecanoyl n C160 [periplasm] + Phosphate [cytosol]
   Genes: msbA [b0914]

227. phosphatidylglycerophosphate transport via ABC system n C161 periplasm (PGP161abcpp)
   ATP [cytosol] + H2O [cytosol] + Phosphatidylglycerophosphate dihexadec 9 enoyl n C161 [cytosol] -> ADP [cytosol] + H [cytosol] + Phosphatidylglycerophosphate dihexadec 9 enoyl n C161 [periplasm] + Phosphate [cytosol]
   Genes: msbA [b0914]

228. phosphatidylglycerophosphate transport via ABC system n C180 periplasm (PGP180abcpp)
   ATP [cytosol] + H2O [cytosol] + Phosphatidylglycerophosphate dioctadecanoyl n C180 [cytosol] -> ADP [cytosol] + H [cytosol] + Phosphatidylglycerophosphate dioctadecanoyl n C180 [periplasm] + Phosphate [cytosol]
   Genes: msbA [b0914]

229. phosphatidylglycerophosphate transport via ABC system n C181 periplasm (PGP181abcpp)
   ATP [cytosol] + H2O [cytosol] + Phosphatidylglycerophosphate dioctadec 11 enoyl n C181 [cytosol] -> ADP [cytosol] + H [cytosol] + Phosphatidylglycerophosphate dioctadec 11 enoyl n C181 [periplasm] + Phosphate [cytosol]
   Genes: msbA [b0914]

230. protoheme transport via ABC system periplasm (PHEMEabcpp), EC 3.6.3.41
   ATP [cytosol] + H2O [cytosol] + Protoheme [cytosol] -> ADP [cytosol] + H [cytosol] + Protoheme [periplasm] + Phosphate [cytosol]
   Genes: ccmA [b2201] and ccmB [b2200] and ccmC [b2199]

231. L phenylalanine reversible transport via proton symport periplasm (PHEt2rpp)
   H [periplasm] + L_Phenylalanine [periplasm] <-> H [cytosol] + L_Phenylalanine [cytosol]
   Genes: pheP [b0576] or aroP [b0112]

232. Pantothenate sodium symporter periplasm (PNTOt4pp)
   Sodium [periplasm] + R Pantothenate [periplasm] -> Sodium [cytosol] + R Pantothenate [cytosol]
   Genes: panF [b3258]

233. propanal transport via channel periplasm (PPALtpp)
   Propanal [cytosol] <-> Propanal [periplasm]

234. NaPropionate symporter periplasm (PPAt4pp)
   Sodium [periplasm] + Propionate n C30 [periplasm] -> Sodium [cytosol] + Propionate n C30 [cytosol]
   Genes: putP [b1015] Closed in the default model.

235. 3 phenylpropionate transport via proton symport reversible periplasm (PPPNt2rpp)
   H [periplasm] + Phenylpropanoate [periplasm] <-> H [cytosol] + Phenylpropanoate [cytosol]
   Genes: hcaT [b2536]

236. L Prolinylglycine Pro Gly transport via ABC system periplasm (PROGLYabcpp)
   ATP [cytosol] + H2O [cytosol] + L_Prolinylglycine [periplasm] -> ADP [cytosol] + H [cytosol] + Phosphate [cytosol] + L_Prolinylglycine [cytosol]
   Genes: dppA [b3544] and dppB [b3543] and dppC [b3542] and dppD [b3541] and dppF [b3540]

237. L proline transport via ABC system periplasm (PROabcpp)
   ATP [cytosol] + H2O [cytosol] + L_Proline [periplasm] -> ADP [cytosol] + H [cytosol] + Phosphate [cytosol] + L_Proline [cytosol]
   Genes: proV [b2677] and proW [b2678] and proX [b2679]

238. L proline reversible transport via proton symport periplasm (PROt2rpp)
   H [periplasm] + L_Proline [periplasm] <-> H [cytosol] + L_Proline [cytosol]
   Genes: proP [b4111]

239. NaProline L symporter periplasm (PROt4pp)
   Sodium [periplasm] + L_Proline [periplasm] -> Sodium [cytosol] + L_Proline [cytosol]
   Genes: putP [b1015] Closed in the default model.

240. psicoselysine transport via proton symport periplasm (PSCLYSt2pp)
   H [periplasm] + psicoselysine [periplasm] -> H [cytosol] + psicoselysine [cytosol]
   Genes: frlA [b3370]

241. putrescine transport via ABC system periplasm (PTRCabcpp), EC 3.6.3.31
   ATP [cytosol] + H2O [cytosol] + Putrescine [periplasm] -> ADP [cytosol] + H [cytosol] + Phosphate [cytosol] + Putrescine [cytosol]
   Genes: (ydcS [b1440] and ydcT [b1441] and ydcU [b1442] and ydcV [b1443]) or (potF [b0854] and potG [b0855] and potH [b0856] and potI [b0857]) or (potA [b1126] and potB [b1125] and potC [b1124] and potD [b1123])

242. putrescineornithine antiporter periplasm (PTRCORNt7pp)
   Ornithine [cytosol] + Putrescine [periplasm] <-> Ornithine [periplasm] + Putrescine [cytosol]
   Genes: potE [b0692]

243. arginineornithine antiporter periplasm (ARGORNt7pp)
   L_Arginine [periplasm] + Ornithine [cytosol] <-> L_Arginine [cytosol] + Ornithine [periplasm]
   Genes: ydgI [b1605]

244. Arginineagmatine antiport periplasm (ARGAGMt7pp)
   Agmatine [cytosol] + L_Arginine [periplasm] <-> Agmatine [periplasm] + L_Arginine [cytosol]
   Genes: adiC [b4115]

245. L arginine transport out via proton antiport cytoplasm to periplasm (ARGt3pp)
   L_Arginine [cytosol] + H [periplasm] -> L_Arginine [periplasm] + H [cytosol]
   Genes: argO [b2923]

246. L arginine transport via ABC system periplasm (ARGabcpp), EC 3.6.3.21
   L_Arginine [periplasm] + ATP [cytosol] + H2O [cytosol] -> ADP [cytosol] + L_Arginine [cytosol] + H [cytosol] + Phosphate [cytosol]
   Genes: (argT [b2310] and hisM [b2307] and hisP [b2306] and hisQ [b2308]) or (artI [b0863] and artJ [b0860] and artM [b0861] and artP [b0864] and artQ [b0862])

247. ornithine transport via ABC system periplasm (ORNabcpp), EC 3.6.3.21
   ATP [cytosol] + H2O [cytosol] + Ornithine [periplasm] -> ADP [cytosol] + H [cytosol] + Ornithine [cytosol] + Phosphate [cytosol]
   Genes: argT [b2310] and hisM [b2307] and hisP [b2306] and hisQ [b2308]

248. putrescine transport in via proton symport (PTRCt2pp)
   H [periplasm] + Putrescine [periplasm] -> H [cytosol] + Putrescine [cytosol]
   Genes: puuP [b1296] or potE [b0692]

249. D ribose transport via ABC system periplasm (RIBabcpp), EC 3.6.3.17
   ATP [cytosol] + H2O [cytosol] + D_Ribose [periplasm] -> ADP [cytosol] + H [cytosol] + Phosphate [cytosol] + D_Ribose [cytosol]
   Genes: (yjfF [b4231] and ytfQ [b4227] and ytfR [b4485] and ytfT [b4230]) or (rbsA [b3749] and rbsB [b3751] and rbsC [b3750] and rbsD [b3748]) or (alsA [b4087] and alsB [b4088] and alsC [b4086])

250. L rhamnose transport via proton symport periplasm (RMNtpp)
   H [periplasm] + L_Rhamnose [periplasm] -> H [cytosol] + L_Rhamnose [cytosol]
   Genes: rhaT [b3907] Closed in the default model.

251. D sorbitol transport via PEPPyr PTS periplasm (SBTptspp)
   Phosphoenolpyruvate [cytosol] + D_Sorbitol [periplasm] -> Pyruvate [cytosol] + D Sorbitol 6 phosphate [cytosol]
   Genes: ptsH [b2415] and ptsI [b2416] and srlA [b2702] and srlB [b2704] and srlE [b2703] Closed in the default model.

252. L serine reversible transport via proton symport periplasm (SERt2rpp)
   H [periplasm] + L_Serine [periplasm] <-> H [cytosol] + L_Serine [cytosol]
   Genes: sdaC [b2796] or tdcC [b3116]

253. L serine via sodium symport periplasm (SERt4pp)
   Sodium [periplasm] + L_Serine [periplasm] -> Sodium [cytosol] + L_Serine [cytosol]
   Genes: sstT [b3089]

254. shikimate transport in via proton symport periplasm (SKMt2pp)
   H [periplasm] + Shikimate [periplasm] -> H [cytosol] + Shikimate [cytosol]
   Genes: shiA [b1981]

255. spermidine transport via ABC system periplasm (SPMDabcpp), EC 3.6.3.31
   ATP [cytosol] + H2O [cytosol] + Spermidine [periplasm] -> ADP [cytosol] + H [cytosol] + Phosphate [cytosol] + Spermidine [cytosol]
   Genes: (potA [b1126] and potB [b1125] and potC [b1124] and potD [b1123]) or (ydcS [b1440] and ydcT [b1441] and ydcU [b1442] and ydcV [b1443])

256. sucrose transport via PEPPyr periplasm (SUCptspp)
   Phosphoenolpyruvate [cytosol] + Sucrose [periplasm] -> Pyruvate [cytosol] + Sucrose 6 phosphate [cytosol]
   Genes: crr [b2417] and murP [b2429] and ptsH [b2415] and ptsI [b2416]

257. sulfoacetate transport via ABC system periplasm (SULFACabcpp)
   ATP [cytosol] + H2O [cytosol] + sulfoacetate [periplasm] -> ADP [cytosol] + H [cytosol] + Phosphate [cytosol] + sulfoacetate [cytosol]
   Genes: ssuA [b0936] and ssuB [b0933] and ssuC [b0934]

258. taurine transport via ABC system periplasm (TAURabcpp), EC 3.6.3.36
   ATP [cytosol] + H2O [cytosol] + Taurine [periplasm] -> ADP [cytosol] + H [cytosol] + Phosphate [cytosol] + Taurine [cytosol]
   Genes: tauA [b0365] and tauB [b0366] and tauC [b0367]

259. thioldisulfide reductase DsbC (TDSR1)
   protein disulfide isomerase II oxidized [periplasm] + fused thioldisulfide interchange protein reduced [cytosol] -> protein disulfide isomerase II reduced [periplasm] + fused thioldisulfide interchange protein oxidized [cytosol]
   Genes: dsbC [b2893] and dsbD [b4136]

260. thioldisulfide reductase DsbG (TDSR2)
   fused thioldisulfide interchange protein reduced [cytosol] + periplasmic disulfide isomerasethiol disulphide oxidase oxidized [periplasm] -> fused thioldisulfide interchange protein oxidized [cytosol] + periplasmic disulfide isomerasethiol disulphide oxidase reduced [periplasm]
   Genes: dsbD [b4136] and dsbG [b0604]

261. thymidine transport in via proton symport periplasm (THMDt2pp)
   H [periplasm] + Thymidine [periplasm] -> H [cytosol] + Thymidine [cytosol]
   Genes: nupG [b2964] or nupC [b2393]

262. thymidine transport in via proton symport reversible periplasm (THMDt2rpp)
   H [periplasm] + Thymidine [periplasm] <-> H [cytosol] + Thymidine [cytosol]
   Genes: xapB [b2406]

263. thiamine transport via ABC system periplasm (THMabcpp)
   ATP [cytosol] + H2O [cytosol] + Thiamin [periplasm] -> ADP [cytosol] + H [cytosol] + Phosphate [cytosol] + Thiamin [cytosol]
   Genes: thiB [b0068] and thiP [b0067] and thiQ [b0066]

264. thymine transport out via proton antiport periplasm (THYMt3pp)
   H [periplasm] + Thymine [cytosol] -> H [cytosol] + Thymine [periplasm]

265. trehalose transport via PEPPyr PTS periplasm (TREptspp), EC 2.7.1.69
   Phosphoenolpyruvate [cytosol] + Trehalose [periplasm] -> Pyruvate [cytosol] + alpha alpha Trehalose 6 phosphate [cytosol]
   Genes: crr [b2417] and ptsH [b2415] and ptsI [b2416] and treB [b4240] Closed in the default model.

266. L tryptophan reversible transport via proton symport periplasm (TRPt2rpp)
   H [periplasm] + L_Tryptophan [periplasm] -> H [cytosol] + L_Tryptophan [cytosol]
   Genes: aroP [b0112] or mtr [b3161] or tnaB [b3709] Closed in the default model.

267. L tyrosine reversible transport via proton symport periplasm (TYRt2rpp)
   H [periplasm] + L_Tyrosine [periplasm] <-> H [cytosol] + L_Tyrosine [cytosol]
   Genes: tyrP [b1907] or aroP [b0112] or pheP [b0576]

268. uracil transport in via proton symport periplasm (URAt2pp)
   H [periplasm] + Uracil [periplasm] -> H [cytosol] + Uracil [cytosol]
   Genes: uraA [b2497]

269. uracil transport in via proton symport reversible periplasm (URAt2rpp)
   H [periplasm] + Uracil [periplasm] <-> H [cytosol] + Uracil [cytosol]
   Genes: rutG [b1006]

270. Urea transport via facilitate diffusion periplasm (UREAtpp)
   Urea [periplasm] <-> Urea [cytosol]
   Genes: glpF [b3927]

271. uridine transport in via proton symport periplasm (URIt2pp)
   H [periplasm] + Uridine [periplasm] -> H [cytosol] + Uridine [cytosol]
   Genes: nupG [b2964] or nupC [b2393]

272. uridine transport in via proton symport reversible periplasm (URIt2rpp)
   H [periplasm] + Uridine [periplasm] <-> H [cytosol] + Uridine [cytosol]
   Genes: xapB [b2406]

273. L valine transport via ABC system periplasm (VALabcpp)
   ATP [cytosol] + H2O [cytosol] + L_Valine [periplasm] -> ADP [cytosol] + H [cytosol] + Phosphate [cytosol] + L_Valine [cytosol]
   Genes: livF [b3454] and livG [b3455] and livH [b3457] and livJ [b3460] and livM [b3456]

274. L valine reversible transport via proton symport periplasm (VALt2rpp)
   H [periplasm] + L_Valine [periplasm] <-> H [cytosol] + L_Valine [cytosol]
   Genes: brnQ [b0401]

275. xanthine transport in via proton symport periplasm (XANt2pp)
   H [periplasm] + Xanthine [periplasm] -> H [cytosol] + Xanthine [cytosol]
   Genes: xanP [b3654]

276. xanthine reversible transport periplasm (XANtpp)
   Xanthine [periplasm] <-> Xanthine [cytosol]

277. Xanthosine transport via proton symport periplasm (XTSNt2rpp)
   H [periplasm] + Xanthosine [periplasm] <-> H [cytosol] + Xanthosine [cytosol]
   Genes: xapB [b2406]

278. L xylulose transport in via proton symport periplasm (XYLUt2pp)
   H [periplasm] + L_Xylulose [periplasm] -> H [cytosol] + L_Xylulose [cytosol]
   Genes: yiaM [b3577] and yiaN [b3578] and yiaO [b3579]

279. D xylose transport via ABC system periplasm (XYLabcpp)
   ATP [cytosol] + H2O [cytosol] + D_Xylose [periplasm] -> ADP [cytosol] + H [cytosol] + Phosphate [cytosol] + D_Xylose [cytosol]
   Genes: xylF [b3566] and xylG [b3567] and xylH [b3568] Closed in the default model.

280. D xylose transport in via proton symport periplasm (XYLt2pp)
   H [periplasm] + D_Xylose [periplasm] -> H [cytosol] + D_Xylose [cytosol]
   Genes: xylE [b4031]

281. L arabinose transport via ABC system periplasm (ARBabcpp), EC 3.6.3.17
   L_Arabinose [periplasm] + ATP [cytosol] + H2O [cytosol] -> ADP [cytosol] + L_Arabinose [cytosol] + H [cytosol] + Phosphate [cytosol]
   Genes: araF [b1901] and araG [b1900] and araH [b4460] Closed in the default model.

282. L arabinose transport via proton antiport periplasm (ARBt3ipp)
   L_Arabinose [cytosol] + H [periplasm] -> L_Arabinose [periplasm] + H [cytosol]
   Genes: ydeA [b1528]

283. L arabinose transport via proton symport periplasm (ARBt2rpp)
   L_Arabinose [periplasm] + H [periplasm] -> L_Arabinose [cytosol] + H [cytosol]
   Genes: araE [b2841] Closed in the default model.

284. LysineCadaverine antiporter periplasm (CADVtpp)
   1 5 Diaminopentane [cytosol] + H [periplasm] + L_Lysine [periplasm] -> 1 5 Diaminopentane [periplasm] + H [cytosol] + L_Lysine [cytosol]
   Genes: cadB [b4132] Closed in the default model.

285. L lysine transport out via proton antiport cytoplasm to periplasm (LYSt3pp)
   H [periplasm] + L_Lysine [cytosol] -> H [cytosol] + L_Lysine [periplasm]
   Genes: argO [b2923]

286. L lysine transport via ABC system periplasm (LYSabcpp), EC 3.6.3.21
   ATP [cytosol] + H2O [cytosol] + L_Lysine [periplasm] -> ADP [cytosol] + H [cytosol] + L_Lysine [cytosol] + Phosphate [cytosol]
   Genes: argT [b2310] and hisM [b2307] and hisP [b2306] and hisQ [b2308]

287. L lysine transport in via proton symport periplasm (LYSt2pp)
   H [periplasm] + L_Lysine [periplasm] -> H [cytosol] + L_Lysine [cytosol]
   Genes: lysP [b2156]

288. D carnitine transport via ABC system periplasm (CRNDabcpp)
   ATP [cytosol] + D_Carnitine [periplasm] + H2O [cytosol] -> ADP [cytosol] + D_Carnitine [cytosol] + H [cytosol] + Phosphate [cytosol]
   Genes: proV [b2677] and proW [b2678] and proX [b2679]

289. D carnitine outward transport H antiport (CRNDt2rpp)
   D_Carnitine [periplasm] + H [periplasm] <-> D_Carnitine [cytosol] + H [cytosol]
   Genes: proP [b4111]

290. L carnitineD carnitine antiporter periplasm (CRNt8pp)
   D_Carnitine [cytosol] + L_Carnitine [periplasm] -> D_Carnitine [periplasm] + L_Carnitine [cytosol]
   Genes: caiT [b0040] Closed in the default model.

291. L cysteine export via ABC system cytoplasm to periplasm (CYSabc2pp), EC 3.6.3.21
   ATP [cytosol] + L_Cysteine [cytosol] + H2O [cytosol] -> ADP [cytosol] + L_Cysteine [periplasm] + H [cytosol] + Phosphate [cytosol]
   Genes: cydC [b0886] and cydD [b0887]

292. L cysteine uptake via ABC system periplasm (CYSabcpp), EC 3.6.3.21
   ATP [cytosol] + L_Cysteine [periplasm] + H2O [cytosol] -> ADP [cytosol] + L_Cysteine [cytosol] + H [cytosol] + Phosphate [cytosol]

293. L cysteine export via facilitated transport (CYStpp)
   L_Cysteine [cytosol] -> L_Cysteine [periplasm]
   Genes: eamB [b2578] or eamA [b1533]

294. formate transport via proton symport uptake only periplasm (FORt2pp)
   Formate [periplasm] + H [periplasm] -> Formate [cytosol] + H [cytosol]
   Genes: focA [b0904] or focB [b2492] Closed in the default model.

295. formate transport via diffusion cytoplasm to periplasm (FORtppi)
   Formate [cytosol] -> Formate [periplasm]
   Genes: focA [b0904] or focB [b2492] Closed in the default model.

296. glutathione export via ABC system cytoplasm to periplasm (GTHRDabc2pp)
   ATP [cytosol] + Reduced_glutathione [cytosol] + H2O [cytosol] -> ADP [cytosol] + Reduced_glutathione [periplasm] + H [cytosol] + Phosphate [cytosol]
   Genes: cydC [b0886] and cydD [b0887]

297. Reduced glutathione via ABC system periplasm (GTHRDabcpp)
   ATP [cytosol] + Reduced_glutathione [periplasm] + H2O [cytosol] -> ADP [cytosol] + Reduced_glutathione [cytosol] + H [cytosol] + Phosphate [cytosol]
   Genes: gsiA [b0829] and gsiB [b0830] and gsiC [b0831] and gsiD [b0832]

298. Indole transport via proton symport irreversible periplasm (INDOLEt2pp)
   H [cytosol] + Indole [cytosol] -> H [periplasm] + Indole [periplasm]
   Genes: acrE [b3265] and acrF [b3266]

299. Indole transport via proton symport reversible periplasm (INDOLEt2rpp)
   H [periplasm] + Indole [periplasm] <-> H [cytosol] + Indole [cytosol]
   Genes: mtr [b3161]

300. Lactose transport via proton aniport periplasm (LCTSt3ipp)
   H [periplasm] + Lactose [cytosol] -> H [cytosol] + Lactose [periplasm]
   Genes: setB [b2170] or setA [b0070] or ydeA [b1528]

301. Lactose transport via proton symport periplasm (LCTStpp)
   H [periplasm] + Lactose [periplasm] -> H [cytosol] + Lactose [cytosol]
   Genes: lacY [b0343] Closed in the default model.

302. melibiose transport in via symport periplasm (MELIBt2pp)
   H [periplasm] + Melibiose [periplasm] -> H [cytosol] + Melibiose [cytosol]
   Genes: melB [b4120] Closed in the default model.

303. melibiose transport in via antiport periplasm (MELIBt3ipp)
   H [periplasm] + Melibiose [cytosol] -> H [cytosol] + Melibiose [periplasm]
   Genes: ydeA [b1528]

304. L threonine transport via ABC system periplasm (THRabcpp)
   ATP [cytosol] + H2O [cytosol] + L_Threonine [periplasm] -> ADP [cytosol] + H [cytosol] + Phosphate [cytosol] + L_Threonine [cytosol]
   Genes: livF [b3454] and livG [b3455] and livH [b3457] and livJ [b3460] and livM [b3456]

305. L threonine efflux transport via proton antiport periplasm (THRt2pp)
   H [periplasm] + L_Threonine [cytosol] -> H [cytosol] + L_Threonine [periplasm]
   Genes: rhtA [b0813] or rhtC [b3823]

306. L threonine reversible transport via proton symport periplasm (THRt2rpp)
   H [periplasm] + L_Threonine [periplasm] <-> H [cytosol] + L_Threonine [cytosol]
   Genes: tdcC [b3116]

307. L threonine via sodium symport periplasm (THRt4pp)
   Sodium [periplasm] + L_Threonine [periplasm] -> Sodium [cytosol] + L_Threonine [cytosol]
   Genes: sstT [b3089]